AGORA2 Streptococcus agalactiae FSL S3 026: Nucleotide interconversion
Organism: Streptococcus agalactiae FSL S3 026
71 reactions and 47 genes.

1. 2,3-Cyclic UMP 3-nucleotidohydrolase (23PDE2), EC 3.1.4.16
   2,3-cyclic UMP(1-) + Water → 3-UMP(2-) + proton  (cytosol)
   Genes: WP_000033927.1 or SAG0012_RS0105635
   MetaNetX MNXR34

2. 2,3-Cyclic CMP 3-nucleotidohydrolase (23PDE4), EC 3.1.4.16
   2,3-Cyclic CMP + Water → 3-cmp + proton  (cytosol)
   Genes: SAG0012_RS0105635 or WP_000033927.1
   MetaNetX MNXR35

3. 2,3-Cyclic AMP 3-nucleotidohydrolase (23PDE7), EC 3.1.4.16
   2,3-Cyclic AMP + Water → 3-AMP(2-) + proton  (cytosol)
   Genes: WP_000033927.1 or SAG0012_RS0105635
   MetaNetX MNXR36

4. 2,3-Cyclic GMP 3-nucleotidohydrolase (23PDE9), EC 3.1.4.16
   2,3-Cyclic GMP + Water → 3-GMP + proton  (cytosol)
   Genes: SAG0012_RS0105635 or WP_000033927.1
   MetaNetX MNXR37

5. Adenylate Kinase (ADK1), EC 2.7.4.3
   AMP + ATP ⇌ 2 ADP  (cytosol)
   Genes: 876138.3.69_17.peg
   Rhea 12976; KEGG R00127; MetaNetX MNXR95450

6. Adentylate Kinase (GTP) (ADK3), EC 2.7.4.10, 2.7.4.4
   AMP + GTP ⇌ ADP + GDP  (cytosol)
   Genes: 876138.3.69_17.peg
   MetaNetX MNXR95452

7. Adenylate Cyclase (ADNCYC), EC 4.6.1.1
   ATP → 3,5-cyclic AMP(1-) + Diphosphate  (cytosol)
   Genes: (WP_000149079.1 or SAG0012_RS0108400) or (WP_000149079.1 or SAG0012_RS0108400)
   Rhea 15392; KEGG R00089; MetaNetX MNXR95444

8. ADPribose Diphosphatase (ADPRDP), EC 3.6.1.13
   ADPribose + Water → AMP + 2 proton + alpha-D-Ribose 5-phosphate  (cytosol)
   Genes: SAG0012_RS0106035 or QOR44_RS07540 [WP_000344991.1]
   MetaNetX MNXR95480

9. 3, 5-Bisphosphate Nucleotidase (BPNT), EC 3.1.3.7, 3.1.3.97
   Water + adenosine 3,5-bismonophosphate(4-) → AMP + hydrogenphosphate  (cytosol)
   Rhea 10043; KEGG R00188; MetaNetX MNXR96321

10. ATPcytidine 5-Phosphotransferase (CYTDK1), EC 2.7.1.213, 2.7.1.48
   ATP + Cytidine → ADP + CMP + proton  (cytosol)
   Genes: SAG0012_RS0102225 or udk [WP_001227823.1]
   Rhea 24677; KEGG R00513; MetaNetX MNXR97041

11. cytidine kinase (GTP) (CYTDK2), EC 2.7.1.213, 2.7.1.48
   Cytidine + GTP → CMP + GDP + proton  (cytosol)
   Genes: SAG0012_RS0102225 or udk [WP_001227823.1]
   Rhea 28165; KEGG R00517; MetaNetX MNXR97042

12. Cytidylate Kinase (CMP) (CYTK1), EC 2.7.4.14, 2.7.4.25
   ATP + CMP ⇌ ADP + CDP  (cytosol)
   Genes: WP_001084721.1 or SAG0012_RS0111370
   Rhea 11603; KEGG R00512; MetaNetX MNXR97047

13. adenylate kinase (CTP) (ADK5)
   AMP + CTP ⇌ ADP + CDP  (cytosol)
   Genes: 876138.3.69_17.peg

14. Nucleoside-Diphosphate Kinase (ATP:CDP) (NDPK3), EC 2.7.4.6
   ATP + CDP ⇌ ADP + CTP  (cytosol)
   Genes: SAG0012_RS0110505 or WP_000438312.1
   Rhea 25240; KEGG R00570; MetaNetX MNXR101936

15. ribonucleoside-triphosphate reductase (CTP) (RNTR3), EC 1.17.4.2
   CTP + Reduced thioredoxin → dCTP + Water + Oxidized thioredoxin  (cytosol)
   Genes: SAG0012_RS0109900
   KEGG R02022; MetaNetX MNXR104076

16. adenylate kinase (dCTP) (ADK8)
   AMP + dCTP ⇌ ADP + dCDP  (cytosol)
   Genes: 876138.3.69_17.peg

17. Cytidylate Kinase (dCMP) (CYTK2), EC 2.7.4.13, 2.7.4.14, 2.7.4.25
   ATP + dCMP ⇌ ADP + dCDP  (cytosol)
   Genes: SAG0012_RS0111370 or WP_001084721.1
   Rhea 25097; KEGG R01665; MetaNetX MNXR97053

18. Nucleoside-Diphosphate Kinase (ATP:dCDP) (NDPK7), EC 2.7.4.6
   ATP + dCDP ⇌ ADP + dCTP  (cytosol)
   Genes: SAG0012_RS0110505 or WP_000438312.1
   Rhea 27681; KEGG R02326; MetaNetX MNXR101939

19. Ribonucleoside-Diphosphate Reductase (CDP) (RNDR3), EC 1.17.4.1
   CDP + Reduced thioredoxin → dCDP + Water + Oxidized thioredoxin  (cytosol)
   Genes: SAG0012_RS0107280 and SAG0012_RS0105630 and SAG0012_RS0107275
   KEGG R02024; MetaNetX MNXR104064

20. Deoxyuridine Kinase (ATP:Deoxyuridine) (DURIK1), EC 2.7.1.145, 2.7.1.21
   ATP + Deoxyuridine → ADP + dUMP + proton  (cytosol)
   Genes: QOR44_RS05390 [WP_000068109.1] or SAG0012_RS0100320
   Rhea 28209; KEGG R02099; MetaNetX MNXR97817

21. Thymidylate Synthase (TMDS), EC 2.1.1.45
   dUMP + 5,10-Methylenetetrahydrofolate → 7,8-Dihydrofolate + dTMP  (cytosol)
   Genes: 876138.3.1471_20.peg
   KEGG R02101; MetaNetX MNXR104889

22. DTMP Kinase (DTMPK), EC 2.7.4.12, 2.7.4.13, 2.7.4.9
   ATP + dTMP → ADP + dTDP  (cytosol)
   Genes: SAG0012_RS0109040 or WP_000715592.1
   Rhea 13520; KEGG R02094; MetaNetX MNXR97804

23. adenylate kinase (dTTP) (ADK10)
   AMP + dTTP ⇌ ADP + dTDP  (cytosol)
   Genes: 876138.3.69_17.peg

24. Nucleoside-Diphosphate Kinase (ATP:dTDP) (NDPK4), EC 2.7.4.6
   ATP + dTDP ⇌ ADP + dTTP  (cytosol)
   Genes: SAG0012_RS0110505 or WP_000438312.1
   Rhea 27685; KEGG R02093; MetaNetX MNXR101937

25. ATP:dUMP Phosphotransferase (URIDK3), EC 3.2.1.18
   ATP + dUMP ⇌ ADP + dUDP  (cytosol)
   Genes: gmk [WP_000003861.1] or SAG0012_RS0107395
   MetaNetX MNXR70065

26. adenylate kinase (dUTP) (ADK11)
   AMP + dUTP ⇌ ADP + dUDP  (cytosol)
   Genes: 876138.3.69_17.peg

27. Nucleoside-Diphosphate Kinase (ATP:dUDP) (NDPK6), EC 2.7.4.6
   ATP + dUDP ⇌ ADP + dUTP  (cytosol)
   Genes: SAG0012_RS0110505 or WP_000438312.1
   Rhea 28585; KEGG R02331; MetaNetX MNXR101938

28. Deoxyuridine Phosphorylase (DURIPP), EC 2.4.2.1, 2.4.2.2, 2.4.2.3, 2.4.2.4
   Deoxyuridine + hydrogenphosphate ⇌ 2-Deoxy-D-ribose 1-phosphate + uracil  (cytosol)
   Genes: (SAG0012_RS0106260 or SAG0012_RS0106270) or (WP_000173383.1 or deoD [WP_000022113.1])
   Rhea 22827; KEGG R02484; MetaNetX MNXR97818

29. Inosine hydrolase (INSH), EC 3.2.2.8
   Water + Inosine → Hypoxanthine + D-ribose  (cytosol)
   Genes: WP_001114605.1
   MetaNetX MNXR69281

30. Nucleoside-Diphosphate Kinase (ATP:GDP) (NDPK1), EC 2.7.4.6
   ATP + GDP ⇌ ADP + GTP  (cytosol)
   Genes: SAG0012_RS0110505 or WP_000438312.1
   Rhea 27689; KEGG R00330; MetaNetX MNXR96119

31. Nucleoside-Diphosphate Kinase (ATP:DIDP) (NDPK10), EC 2.7.4.6
   ATP + dIDP ⇌ ADP + dITP(4-)  (cytosol)
   Genes: WP_000438312.1
   Rhea 30942; KEGG R03530; MetaNetX MNXR101934

32. Nucleoside-Diphosphate Kinase (ATP:UDP) (NDPK2), EC 2.7.4.6
   ATP + UDP ⇌ ADP + UTP  (cytosol)
   Genes: 876138.3.981_16.peg
   Rhea 25101; KEGG R00156; MetaNetX MNXR101935

33. CTP Synthase (NH3) (CTPS1), EC 6.3.4.2
   ATP + Ammonium + UTP → ADP + CTP + 2 proton + hydrogenphosphate  (cytosol)
   Genes: SAG0012_RS0111255 or (WP_000514043.1 or SAG0012_RS0111165)
   Rhea 16600; KEGG R00571; MetaNetX MNXR96944

34. UTPcytidine 5-phosphotransferase (CYTDK4), EC 2.7.1.48
   Cytidine + UTP → CMP + proton + UDP  (cytosol)
   Genes: SAG0012_RS0102225 or udk [WP_001227823.1]
   MetaNetX MNXR73672

35. ribonucleoside-triphosphate reductase (UTP) (RNTR4), EC 1.17.4.2
   Reduced thioredoxin + UTP → dUTP + Water + Oxidized thioredoxin  (cytosol)
   Genes: SAG0012_RS0109900
   KEGG R02023; MetaNetX MNXR104079

36. Uridine triphosphate:AMP phosphotransferase (UTPATPT), EC 2.7.4.10
   AMP + UTP ⇌ ADP + UDP  (cytosol)
   Genes: 876138.3.69_17.peg
   MetaNetX MNXR73615

37. ATP:nucleoside-phosphate phosphotransferase (NPPH)
   ATP + Nucleoside phosphate ⇌ ADP + Nucleoside diphosphate  (cytosol)
   Genes: gmk [WP_000003861.1] or SAG0012_RS0107395

38. 5-Nucleotidase (AMP) (NTD7), EC 3.1.3.5
   AMP + Water → Adenosine + hydrogenphosphate  (cytosol)
   Genes: SAG0012_RS0104060
   Rhea 29378; KEGG R00183; MetaNetX MNXR102037

39. Adenosine Kinase (ADNK1), EC 2.7.1.20, 2.7.1.74
   Adenosine + ATP → ADP + AMP + proton  (cytosol)
   Genes: SAG0012_RS0100225 or WP_000930247.1
   Rhea 20827; KEGG R00185; MetaNetX MNXR95456

40. Purine-Nucleoside Phosphorylase (Adenosine) (PUNP1), EC 2.4.2.1
   Adenosine + hydrogenphosphate ⇌ Adenine + alpha-D-Ribose 1-phosphate  (cytosol)
   Genes: (SAG0012_RS0106260 or SAG0012_RS0106270) or (deoD [WP_000022113.1] or WP_000173383.1)
   Rhea 27645; KEGG R01561; MetaNetX MNXR103343

41. Purine-Nucleoside Phosphorylase (Xanthosine) (PUNP7), EC 2.4.2.-, 2.4.2.1
   hydrogenphosphate + xanthosine ⇌ alpha-D-Ribose 1-phosphate + Xanthine  (cytosol)
   Genes: (SAG0012_RS0106260 or SAG0012_RS0106270) or (WP_000173383.1 or deoD [WP_000022113.1])
   Rhea 27641; KEGG R02297; MetaNetX MNXR103349

42. Ribonucleoside-Diphosphate Reductase (ADP) (RNDR1), EC 1.17.4.1
   ADP + Reduced thioredoxin → dADP + Water + Oxidized thioredoxin  (cytosol)
   Genes: SAG0012_RS0107280 and SAG0012_RS0105630 and SAG0012_RS0107275
   KEGG R02017; MetaNetX MNXR104060

43. adenylate kinase (dATP) (ADK7)
   AMP + dATP ⇌ ADP + dADP  (cytosol)
   Genes: 876138.3.69_17.peg

44. guanylate kinase (GMPdATP) (GK2), EC 2.7.4.8
   dATP + GMP ⇌ dADP + GDP  (cytosol)
   Genes: SAG0012_RS0107395 or gmk [WP_000003861.1]
   MetaNetX MNXR69139

45. Nucleoside-Diphosphate Kinase (ATP:dADP) (NDPK8), EC 2.7.4.6
   ATP + dADP ⇌ ADP + dATP  (cytosol)
   Genes: SAG0012_RS0110505 or WP_000438312.1
   Rhea 27677; KEGG R01137; MetaNetX MNXR101940

46. ATP:AMP Phosphotransferase Ec:2.7.4.11 (r0345)
   ATP + dAMP(2-) ⇌ ADP + dADP  (cytosol)
   Genes: SAG0012_RS0106600 or WP_001050420.1
   MetaNetX MNXR68634

47. Ribonucleoside-Diphosphate Reductase (GDP) (RNDR2), EC 1.17.4.1
   GDP + Reduced thioredoxin → dGDP + Water + Oxidized thioredoxin  (cytosol)
   Genes: SAG0012_RS0107275 and SAG0012_RS0107280 and SAG0012_RS0105630
   KEGG R02019; MetaNetX MNXR104062

48. adenylate kinase (dGTP) (ADK9)
   AMP + dGTP ⇌ ADP + dGDP  (cytosol)
   Genes: 876138.3.69_17.peg

49. Deoxyguanylate Kinase (dGMP:ATP) (DGK1), EC 2.7.4.12, 2.7.4.13, 2.7.4.8
   ATP + dGMP ⇌ ADP + dGDP  (cytosol)
   Genes: (gmk [WP_000003861.1] or SAG0012_RS0107395) or (SAG0012_RS0107395 or gmk [WP_000003861.1])
   Rhea 12700; KEGG R02090; MetaNetX MNXR97320

50. Nucleoside-Diphosphate Kinase (ATP:dGDP) (NDPK5), EC 2.7.4.6
   ATP + dGDP ⇌ ADP + dGTP  (cytosol)
   Genes: SAG0012_RS0110505 or WP_000438312.1
   Rhea 27693; KEGG R01857; MetaNetX MNXR96118

51. Nucleoside triphosphate tripolyhydrolase (NTPTP1), EC 3.1.5.1
   dGTP + Water → Deoxyguanosine + triphosphate(5-)  (cytosol)
   Genes: SAG0012_RS0102010
   MetaNetX MNXR69563

52. ATP:Deoxyguanosine 5-Phosphotransferase (r0456), EC 2.7.1.113
   ATP + Deoxyguanosine → ADP + dGMP + proton  (cytosol)
   Genes: ((SAG0012_RS0110635 or QOR44_RS08895 [WP_000909522.1]) and SAG0012_RS0110635) or SAG0012_RS0110635
   MetaNetX MNXR1527

53. 5-Nucleotidase (dGMP) (NTD8), EC 3.1.3.5, 3.1.3.89
   dGMP + Water → Deoxyguanosine + hydrogenphosphate  (cytosol)
   Genes: SAG0012_RS0104060
   Rhea 29382; KEGG R01968; MetaNetX MNXR102038

54. adenylate kinase (Inorganic triphosphate) (ADK2), EC 2.7.4.3
   AMP + triphosphate(5-) ⇌ ADP + Diphosphate  (cytosol)
   Genes: SAG0012_RS0106600 or WP_001050420.1
   MetaNetX MNXR480

55. Ribonucleoside-Diphosphate Reductase (UDP) (RNDR4), EC 1.17.4.1
   Reduced thioredoxin + UDP → dUDP + Water + Oxidized thioredoxin  (cytosol)
   Genes: SAG0012_RS0105630 and SAG0012_RS0107280 and SAG0012_RS0107275
   KEGG R02018; MetaNetX MNXR104066

56. ribonucleoside-triphosphate reductase (ATP) (RNTR1), EC 1.17.4.2
   ATP + Reduced thioredoxin → dATP + Water + Oxidized thioredoxin  (cytosol)
   Genes: SAG0012_RS0109900
   KEGG R02014; MetaNetX MNXR104070

57. ribonucleoside-triphosphate reductase (GTP) (RNTR2), EC 1.17.4.2
   GTP + Reduced thioredoxin → dGTP + Water + Oxidized thioredoxin  (cytosol)
   Genes: SAG0012_RS0109900
   KEGG R02020; MetaNetX MNXR104073

58. Thymidine Kinase (ATP:Thymidine) (TMDK1), EC 2.7.1.145, 2.7.1.21
   ATP + Thymidine → ADP + dTMP + proton  (cytosol)
   Genes: QOR44_RS05390 [WP_000068109.1] or SAG0012_RS0100320
   KEGG R01567; MetaNetX MNXR104885

59. UMP Kinase (UMPK), EC 2.7.4.14, 2.7.4.22, 2.7.4.4
   ATP + UMP ⇌ ADP + UDP  (cytosol)
   Genes: (SAG0012_RS0106600 or WP_001050420.1) or (SAG0012_RS0107395 or gmk [WP_000003861.1])
   KEGG R00158; MetaNetX MNXR105118

60. Adenylosuccinate Synthase (ADSS), EC 6.3.4.4
   L-aspartate + GTP + IMP → N6-(1,2-Dicarboxyethyl)-AMP + GDP + 2 proton + hydrogenphosphate  (cytosol)
   Genes: 876138.3.2024.peg
   Rhea 15756; KEGG R01135; MetaNetX MNXR95495

61. ITPcytidine 5-phosphotransferase (CYTDK3), EC 2.7.4.14
   Cytidine + ITP(3-) → CMP + proton + IDP(3-)  (cytosol)
   Genes: WP_001084721.1 or SAG0012_RS0111370
   MetaNetX MNXR73711

62. Nucleoside-Diphosphate Kinase (ATP:IDP) (NDPK9), EC 2.7.4.6
   ATP + IDP(3-) ⇌ ADP + ITP(3-)  (cytosol)
   Genes: SAG0012_RS0110505 or WP_000438312.1
   Rhea 30350; KEGG R00722; MetaNetX MNXR101941

63. Deoxyadenosine Deaminase (DADA), EC 3.5.4.4
   2-deoxyadenosine + Water + proton → Deoxyinosine + Ammonium  (cytosol)
   Genes: SAG0012_RS0101915 or WP_000189639.1
   Rhea 28193; KEGG R02556; MetaNetX MNXR97076

64. Deoxyadenosine Kinase (DADNK), EC 2.7.1.145, 2.7.1.74, 2.7.1.76
   ATP + 2-deoxyadenosine → ADP + dAMP(2-) + proton  (cytosol)
   Genes: (QOR44_RS08895 [WP_000909522.1] or SAG0012_RS0110635) and SAG0012_RS0110635
   Rhea 23455; KEGG R02089; MetaNetX MNXR97079

65. 5-Nucleotidase (dAMP) (NTD6), EC 3.1.3.5, 3.1.3.89
   dAMP(2-) + Water → 2-deoxyadenosine + hydrogenphosphate  (cytosol)
   Genes: SAG0012_RS0104060
   Rhea 29374; KEGG R02088; MetaNetX MNXR102036

66. Guanylate Kinase (GMP:ATP) (GK1), EC 2.7.4.8
   ATP + GMP ⇌ ADP + GDP  (cytosol)
   Genes: (gmk [WP_000003861.1] or SAG0012_RS0107395) or (SAG0012_RS0107395 or gmk [WP_000003861.1])
   Rhea 20783; KEGG R00332; MetaNetX MNXR100144

67. GMP Reductase (GMPR), EC 1.7.1.7
   GMP + 2 proton + Nicotinamide adenine dinucleotide phosphate - reduced → IMP + Nicotinamide adenine dinucleotide phosphate + Ammonium  (cytosol)
   Genes: 876138.3.1145.peg
   Rhea 17188; KEGG R01134; MetaNetX MNXR100382

68. IMP Dehydrogenase (IMPD), EC 1.1.1.205
   Water + IMP + Nicotinamide adenine dinucleotide → proton + Nicotinamide adenine dinucleotide - reduced + Xanthosine 5-phosphate  (cytosol)
   Genes: 876138.3.1023_19.peg
   Rhea 11711; KEGG R01130; MetaNetX MNXR100830

69. GMP Synthase (GMPS2), EC 6.3.5.2
   ATP + L-glutamine + Water + Xanthosine 5-phosphate → AMP + L-glutamate + GMP + 2 proton + Diphosphate  (cytosol)
   Genes: 876138.3.2376_17.peg
   Rhea 11683; KEGG R01231; MetaNetX MNXR100384

70. 5-Nucleotidase (GMP) (NTD9), EC 3.1.3.5
   GMP + Water → Guanosine + hydrogenphosphate  (cytosol)
   Genes: SAG0012_RS0104060
   Rhea 27717; KEGG R01227; MetaNetX MNXR100381

71. 5-Nucleotidase (XMP) (NTD10), EC 3.1.3.5
   Water + Xanthosine 5-phosphate → hydrogenphosphate + xanthosine  (cytosol)
   Genes: SAG0012_RS0104060
   Rhea 28533; KEGG R02719; MetaNetX MNXR102029

Genes: WP_000033927.1, SAG0012_RS0105635, 876138.3.69_17.peg, SAG0012_RS0106600, WP_001050420.1, WP_000149079.1, SAG0012_RS0108400, SAG0012_RS0100225, WP_000930247.1, SAG0012_RS0106035, QOR44_RS07540, 876138.3.2024.peg, SAG0012_RS0111255, WP_000514043.1, SAG0012_RS0111165, SAG0012_RS0102225, udk, WP_001084721.1, SAG0012_RS0111370, SAG0012_RS0101915, WP_000189639.1, QOR44_RS08895, SAG0012_RS0110635, gmk, SAG0012_RS0107395, SAG0012_RS0109040, WP_000715592.1, QOR44_RS05390, SAG0012_RS0100320, SAG0012_RS0106260, SAG0012_RS0106270, WP_000173383.1, deoD, 876138.3.1145.peg, 876138.3.2376_17.peg, 876138.3.1023_19.peg, WP_001114605.1, SAG0012_RS0110505, WP_000438312.1, 876138.3.981_16.peg, SAG0012_RS0104060, SAG0012_RS0102010, SAG0012_RS0107280, SAG0012_RS0105630, SAG0012_RS0107275, SAG0012_RS0109900, 876138.3.1471_20.peg